GCF_900478325.1 (allons42/eBiota): Glutamate metabolism
Organism: an organism or community that the file does not name
4 reactions and 2 genes.
The model file names no subsystems; reactions are grouped by the subsystem or pathway that their identifiers have in BiGG, VMH, KEGG or MetaCyc, so a group may be only a fragment of its pathway.

1. Glutamine synthetase (GLNS), EC 6.3.1.2
   ATP + L-Glutamate + Ammonium → ADP + L-Glutamine + H+ + Phosphate  (cytosol)
   Genes: WP_105905428.1

2. Glutamate dehydrogenase  NAD (GLUDxi), EC 1.4.1.4
   L-Glutamate + H2O + NAD+ → 2-Oxoglutarate + H+ + NADH + Ammonium  (cytosol)
   Genes: WP_105905575.1

3. Glutamate dehydrogenase (NADP) (GLUDy), EC 1.4.1.4
   L-Glutamate + H2O + NADP+ ⇌ 2-Oxoglutarate + H+ + NADPH + Ammonium  (cytosol)
   Genes: WP_105905575.1

4. Glutaminase (GLUNpp), EC 6.3.5.5
   L-Glutamine + H2O → L-Glutamate + Ammonium  (periplasm)

Genes: WP_105905428.1, WP_105905575.1